A KEGG organism pathway
Organism: Thermotoga sp. Cell2 (Prokaryotes > Bacteria > Thermotogota > Thermotoga)
The steps and any description are KEGG's general ones. This genome's genes are matched to them by orthology.
Only part of this genome's gene assignments is listed here.

## Genes
mraY (CELL2_03585): phospho-N-acetylmuramoyl-pentapeptide-transferase [K01000; EC 2.7.8.13]
CELL2_03460: D-alanyl-alanine synthetase A [K01921; EC 6.3.2.4]
CELL2_03600: UDP-N-acetylglucosamine--N-acetylmuramyl-(pentapeptide) pyrophosphoryl-undecaprenol N-acetylglucosamine transferase [K02563; EC 2.4.1.227]

The pathway described above: Vancomycin resistance - Thermotoga sp. Cell2
KEGG pathway thz01502
Class: Human Diseases > Drug resistance: antimicrobial
